Pathway: Metabolic pathways - Klebsiella electrica (part 9 of 10)
KEGG pathway ree01100
Organism: Klebsiella electrica (Prokaryotes > Bacteria > Enterobacteria > Klebsiella)
Genes are placed on KEGG's reference pathway by orthology. The organism may not use every step.

[Further reactions]
  Urea <=> Urea-1-carboxylate. ATP + Urea + HCO3- <=> ADP + Orthophosphate + Urea-1-carboxylate (R00774, EC 6.3.4.6). Catalysed by urea/guanidine carboxylase: accA1 (electrica_02561).
  Urea-1-carboxylate <=> CO2. Urea-1-carboxylate + H2O <=> 2 CO2 + 2 Ammonia (R00005, EC 3.5.1.54). Catalysed by allophanate hydrolase: atzF (electrica_02560).
  Urea <=> HCO3-. Urea + 2 H2O <=> HCO3- + 2 Ammonia (R13420, EC 3.5.1.5). Catalysed by urease subunit alpha: ureC (electrica_00617); urease subunit beta: ureB (electrica_00618); urease subunit gamma: ureA (electrica_00619).
  HCO3- <=> CO2. HCO3- + H+ <=> CO2 + H2O (R10092, EC 4.2.1.1). Catalysed by carbonic anhydrase: cynT (electrica_02197), can (electrica_04203).
  (S)-Ureidoglycine <=> Glycine. (S)-Ureidoglycine + Glyoxylate <=> Glycine + Oxalureate (R10908, EC 2.6.1.112). Catalysed by (S)-ureidoglycine---glyoxylate transaminase: pucG (electrica_03261).
  Starch <=> Dextrin. Starch <=> Dextrin + Maltose (R02112, EC 3.2.1.1). Catalysed by alpha-amylase: malS (electrica_00170), electrica_01812.
  Maltodextrin <=> Maltose. Maltodextrin + H2O <=> Maltose (R11262, EC 3.2.1.1). Catalysed by alpha-amylase: malS, electrica_01812.
  Maltose <=> D-Glucose. Maltose + H2O <=> 2 D-Glucose (R00028, EC 3.2.1.20). Catalysed by alpha-glucosidase: yicI, malZ.
  Maltose <=> D-Glucose. Amylose + n D-Glucose <=> n Maltose (R05196, EC 2.4.1.25). Catalysed by 4-alpha-glucanotransferase: malQ.
  Tetrahydrobiopterin <=> 7,8-Dihydrobiopterin. Tetrahydrobiopterin + NADP+ <=> 7,8-Dihydrobiopterin + NADPH + H+ (R11765, EC 1.5.1.3). Catalysed by dihydrofolate reductase: folA.
  O-Acetyl-L-serine <=> S-Sulfo-L-cysteine. O-Acetyl-L-serine + Thiosulfate <=> S-Sulfo-L-cysteine + Acetate (R03132, EC 2.5.1.144). Catalysed by S-sulfo-L-cysteine synthase (O-acetyl-L-serine-dependent): cysM (electrica_01350).
  Naringenin <=> Naringenin 7-O-beta-D-glucoside. Naringenin 7-O-beta-D-glucoside + H2O <=> Naringenin + beta-D-Glucose (R13081, EC 3.2.1.21). Catalysed by beta-glucosidase: bglX_1, bglX_2.
  Tyramine <=> 4-Hydroxyphenylacetaldehyde. Tyramine + H2O + Oxygen <=> 4-Hydroxyphenylacetaldehyde + Ammonia + Hydrogen peroxide (R02382, EC 1.4.3.21, 1.4.3.-). Catalysed by primary-amine oxidase: maoA; tyramine oxidase subunit A: puuB_1 (electrica_03200); tyramine oxidase subunit B: electrica_03202.
  L-2,4-Diaminobutanoate <=> 1,3-Diaminopropane. L-2,4-Diaminobutanoate <=> 1,3-Diaminopropane + CO2 (R07650, EC 4.1.1.86). Catalysed by L-2,4-diaminobutyrate decarboxylase: ddc (electrica_02557).
  1,3-Diaminopropane <=> 3-Aminopropanal. 1,3-Diaminopropane + Oxygen + H2O <=> 3-Aminopropanal + Ammonia + Hydrogen peroxide (R03139, EC 1.4.3.21). Catalysed by primary-amine oxidase: maoA.
  (S)-4-Hydroxymandelonitrile <=> Dhurrin. Dhurrin + H2O <=> (S)-4-Hydroxymandelonitrile + beta-D-Glucose (R10035, EC 3.2.1.21). Catalysed by beta-glucosidase: bglX_1, bglX_2.
  Reduced FMN <=> FMN. Reduced FMN + NADP+ <=> FMN + NADPH + H+ (R05706, EC 1.5.1.38). Catalysed by FMN reductase: ssuE.
  Reduced FMN <=> Prenylated FMNH2. Dimethylallyl phosphate + Reduced FMN <=> Prenylated FMNH2 + Orthophosphate (R11225, EC 2.5.1.129). Catalysed by flavin prenyltransferase: pad1_1, pad1_2.
  2-Hydroxyhepta-2,4-dienedioate <=> 2,4-Dihydroxyhept-2-enedioate. 2-Hydroxyhepta-2,4-dienedioate + H2O <=> 2,4-Dihydroxyhept-2-enedioate (R06897, EC 4.2.1.-). Catalysed by 2-oxo-hept-3-ene-1,7-dioate hydratase: tesE (electrica_04376).
  2-Oxohept-3-enedioate <=> 2,4-Dihydroxyhept-2-enedioate. 2-Oxohept-3-enedioate + H2O <=> 2,4-Dihydroxyhept-2-enedioate (R04132, EC 4.2.1.-). Catalysed by 2-oxo-hept-3-ene-1,7-dioate hydratase: tesE.
  L-Ribulose 5-phosphate <=> L-Ribulose. ATP + L-Ribulose <=> ADP + L-Ribulose 5-phosphate (R02439, EC 2.7.1.16). Catalysed by L-ribulokinase: araB_3.
  S-(Hydroxymethyl)glutathione <=> S-Formylglutathione. S-(Hydroxymethyl)glutathione + NAD+ <=> S-Formylglutathione + NADH + H+ (R06983, EC 1.1.1.284). Catalysed by S-(hydroxymethyl)glutathione dehydrogenase / alcohol dehydrogenase: frmA.
  S-Formylglutathione <=> Formate. S-Formylglutathione + H2O <=> Formate + Glutathione (R00527, EC 3.1.2.12). Catalysed by S-formylglutathione hydrolase: yeiG (electrica_01556).
  Molybdoenzyme molybdenum cofactor <=> Guanylyl molybdenum cofactor. Molybdoenzyme molybdenum cofactor + GTP <=> Guanylyl molybdenum cofactor + Diphosphate (R11581, EC 2.7.7.77). Catalysed by molybdenum cofactor guanylyltransferase: mobA (electrica_05013).
  Ureidoacrylate <=> Aminoacrylate. Ureidoacrylate + H2O <=> Aminoacrylate + Carbamate (R09980, EC 3.5.1.110). Catalysed by ureidoacrylate peracid hydrolase: rutB.
  Dopamine <=> 3,4-Dihydroxyphenylacetaldehyde. Dopamine + H2O + Oxygen <=> 3,4-Dihydroxyphenylacetaldehyde + Ammonia + Hydrogen peroxide (R04300, EC 1.4.3.21, 1.4.3.-). Catalysed by primary-amine oxidase: maoA; tyramine oxidase subunit A: puuB_1; tyramine oxidase subunit B: electrica_03202.
  5-Oxoproline <=> L-Glutamate. ATP + 5-Oxoproline + 2 H2O <=> ADP + Orthophosphate + L-Glutamate (R00251, EC 3.5.2.9). Catalysed by 5-oxoprolinase (ATP-hydrolysing) subunit A: electrica_03606; 5-oxoprolinase (ATP-hydrolysing) subunit B: kipI (electrica_03608); 5-oxoprolinase (ATP-hydrolysing) subunit C: kipA (electrica_03607).
  Propanoate <=> Propanoyl-CoA. ATP + Propanoate + CoA <=> AMP + Diphosphate + Propanoyl-CoA (R00925, EC 6.2.1.1). Catalysed by acetyl-CoA synthetase: acs.
  Propanoate <=> Propanoyl phosphate. ATP + Propanoate <=> ADP + Propanoyl phosphate (R01353, EC 2.7.2.1, 2.7.2.15). Catalysed by acetate kinase: ackA; propionate kinase: tdcD (electrica_01998).
  D-Galactosamine 6-phosphate <=> D-Tagatose 6-phosphate. D-Galactosamine 6-phosphate + H2O <=> D-Tagatose 6-phosphate + Ammonia (R08365, EC 3.5.99.-). Catalysed by D-galactosamine 6-phosphate deaminase/isomerase: agaS (electrica_00542).
  D-Tagatose 6-phosphate <=> D-Tagatose 1,6-bisphosphate. D-Tagatose 6-phosphate + ATP <=> D-Tagatose 1,6-bisphosphate + ADP (R03236, EC 2.7.1.11). Catalysed by 6-phosphofructokinase 1: pfkA_1, pfkA_2; 6-phosphofructokinase 2: pfkB.
  D-Tagatose 1,6-bisphosphate <=> D-Glyceraldehyde 3-phosphate. D-Tagatose 1,6-bisphosphate <=> Glycerone phosphate + D-Glyceraldehyde 3-phosphate (R01069, EC 4.1.2.40). Catalysed by tagatose 1,6-diphosphate aldolase GatY/KbaY: kbaY (electrica_00541); D-tagatose-1,6-bisphosphate aldolase subunit GatZ/KbaZ: kbaZ (electrica_00548).
  D-Tagatose 6-phosphate <=> D-Tagatose 1,6-bisphosphate. CTP + D-Tagatose 6-phosphate <=> CDP + D-Tagatose 1,6-bisphosphate (R03237, EC 2.7.1.11). Catalysed by 6-phosphofructokinase 1: pfkA_1, pfkA_2; 6-phosphofructokinase 2: pfkB.
  D-Tagatose 6-phosphate <=> D-Tagatose 1,6-bisphosphate. UTP + D-Tagatose 6-phosphate <=> UDP + D-Tagatose 1,6-bisphosphate (R03238, EC 2.7.1.11). Catalysed by 6-phosphofructokinase 1: pfkA_1, pfkA_2; 6-phosphofructokinase 2: pfkB.
  D-Tagatose 6-phosphate <=> D-Tagatose 1,6-bisphosphate. ITP + D-Tagatose 6-phosphate <=> IDP + D-Tagatose 1,6-bisphosphate (R03239, EC 2.7.1.11). Catalysed by 6-phosphofructokinase 1: pfkA_1, pfkA_2; 6-phosphofructokinase 2: pfkB.
  myo-Inositol 4-phosphate <=> myo-Inositol. myo-Inositol 4-phosphate + H2O <=> myo-Inositol + Orthophosphate (R01186, EC 3.1.3.25). Catalysed by myo-inositol-1(or 4)-monophosphatase: suhB_1, suhB_2, suhB_3.
  Glycerone <=> Glycerone phosphate. Phosphoenolpyruvate + Glycerone <=> Pyruvate + Glycerone phosphate (R01012, EC 2.7.1.121). Catalysed by phosphoenolpyruvate---glycerone phosphotransferase subunit DhaK: dhaK (electrica_00602); phosphoenolpyruvate---glycerone phosphotransferase subunit DhaL: dhaL (electrica_00601); phosphoenolpyruvate---glycerone phosphotransferase subunit DhaM: dhaM (electrica_00600).
  Glycerone <=> Glycerol. Glycerol + NAD+ <=> Glycerone + NADH + H+ (R01034, EC 1.1.1.6). Catalysed by glycerol dehydrogenase: gldA_1 (electrica_00310), dhaD (electrica_00603), gldA_4 (electrica_04945).
  4-Aminobutyraldehyde <=> 4-Aminobutanoate. 4-Aminobutyraldehyde + NAD+ + H2O <=> 4-Aminobutanoate + NADH + H+ (R02549, EC 1.2.1.19). Catalysed by aminobutyraldehyde dehydrogenase: prr.
  N-Methylputrescine <=> 1-Methylpyrrolinium. N-Methylputrescine + Oxygen + H+ <=> 1-Methylpyrrolinium + Hydrogen peroxide + Ammonia (R04027, EC 1.4.3.21). Catalysed by primary-amine oxidase: maoA.
  Putrescine <=> N-Acetylputrescine. Acetyl-CoA + Putrescine <=> CoA + N-Acetylputrescine (R01154, EC 2.3.1.57). Catalysed by diamine N-acetyltransferase: speG (electrica_02377).
  Putrescine <=> 4-Aminobutyraldehyde. Putrescine + 2-Oxoglutarate <=> 4-Aminobutyraldehyde + L-Glutamate (R01155, EC 2.6.1.82). Catalysed by putrescine aminotransferase: patA.
  3,4-Dihydroxymandelaldehyde <=> 3,4-Dihydroxyphenylethyleneglycol. 3,4-Dihydroxyphenylethyleneglycol + NAD+ <=> 3,4-Dihydroxymandelaldehyde + NADH + H+ (R04880, EC 1.1.1.1). Catalysed by S-(hydroxymethyl)glutathione dehydrogenase / alcohol dehydrogenase: frmA; acetaldehyde dehydrogenase / alcohol dehydrogenase: adhE_4; alcohol dehydrogenase: adhB_2 (electrica_01759), dhaT (electrica_02962).
  Creatinine <=> N-Methylhydantoin. Creatinine + H2O <=> N-Methylhydantoin + Ammonia (R02922, EC 3.5.4.21). Catalysed by cytosine/creatinine deaminase: codA_1, codA_2.
  L-Glutamate 5-semialdehyde <=> L-Glutamate. L-Glutamate 5-semialdehyde + NAD+ + H2O <=> L-Glutamate + NADH + H+ (R00245, EC 1.2.1.88). Catalysed by RHH-type transcriptional regulator, proline utilization regulon repressor / proline dehydrogenase / delta 1-pyrroline-5-carboxylate dehydrogenase: putA.
  3'-Phosphoadenylyl sulfate <=> Adenylyl sulfate. 3'-Phosphoadenylyl sulfate + H2O <=> Adenylyl sulfate + Orthophosphate (R00508, EC 3.1.3.7). Catalysed by 3'(2'), 5'-bisphosphate nucleotidase: cysQ (electrica_04593).
  Galactitol <=> Galactitol 1-phosphate. Galactitol + Protein N(pi)-phospho-L-histidine <=> Galactitol 1-phosphate + Protein histidine (R05570, EC 2.7.1.200). Catalysed by galactitol PTS system EIIA component: electrica_01076; galactitol PTS system EIIB component: gatB (electrica_01074); galactitol PTS system EIIC component: gatC (electrica_01075).
  D-Galactose <=> D-Tagatose (R13545, EC 5.3.1.4). Catalysed by L-arabinose isomerase: araA.
  UDP-L-arabinose <=> UDP-L-arabinofuranose (R09009, EC 5.4.99.9). Catalysed by UDP-galactopyranose mutase: rfbD_2.
  Lactose <=> alpha-D-Glucose + D-Galactose. Lactose + H2O <=> alpha-D-Glucose + D-Galactose (R01678, EC 3.2.1.23). Catalysed by beta-galactosidase: lacZ (electrica_02392).
  Raffinose <=> Sucrose. Raffinose + H2O <=> D-Galactose + Sucrose (R01103, EC 3.2.1.22). Catalysed by alpha-galactosidase: rafA (electrica_04968).
  Raffinose <=> Melibiose. Raffinose + H2O <=> Melibiose + D-Fructose (R02410, EC 3.2.1.26). Catalysed by beta-fructofuranosidase: sacA, scrB.
  Melibiose <=> D-Glucose. Melibiose + H2O <=> D-Galactose + D-Glucose (R01101, EC 3.2.1.22). Catalysed by alpha-galactosidase: rafA.
  Stachyose <=> D-Gal alpha 1->6D-Gal alpha 1->6D-Glucose. Stachyose + H2O <=> D-Gal alpha 1->6D-Gal alpha 1->6D-Glucose + D-Fructose (R03635, EC 3.2.1.26). Catalysed by beta-fructofuranosidase: sacA, scrB.
  D-Gal alpha 1->6D-Gal alpha 1->6D-Glucose <=> D-Galactose. D-Gal alpha 1->6D-Gal alpha 1->6D-Glucose + H2O <=> D-Galactose + Melibiose (R05549, EC 3.2.1.22). Catalysed by alpha-galactosidase: rafA.
  Raffinose <=> Stachyose. Stachyose + H2O <=> Raffinose + D-Galactose (R03634, EC 3.2.1.22). Catalysed by alpha-galactosidase: rafA.
  sn-Glycerol 3-phosphate <=> Glycerone phosphate. sn-Glycerol 3-phosphate + NAD+ <=> Glycerone phosphate + NADH + H+ (R00842, EC 1.1.1.94). Catalysed by glycerol-3-phosphate dehydrogenase (NAD(P)+): gpsA (electrica_00137).
  sn-Glycerol 3-phosphate <=> Glycerone phosphate. sn-Glycerol 3-phosphate + NADP+ <=> Glycerone phosphate + NADPH + H+ (R00844, EC 1.1.1.94). Catalysed by glycerol-3-phosphate dehydrogenase (NAD(P)+): gpsA.
  sn-Glycerol 3-phosphate <=> Glycerol. ATP + Glycerol <=> ADP + sn-Glycerol 3-phosphate (R00847, EC 2.7.1.30). Catalysed by glycerol kinase: glpK (electrica_00082).
  sn-Glycerol 3-phosphate <=> Glycerone phosphate. sn-Glycerol 3-phosphate + FAD <=> Glycerone phosphate + FADH2 (R00848, EC 1.1.5.3). Catalysed by glycerol-3-phosphate dehydrogenase: glpD (electrica_00311); glycerol-3-phosphate dehydrogenase subunit B: glpB (electrica_01494); glycerol-3-phosphate dehydrogenase subunit C: glpC (electrica_01493).
  sn-Glycerol 3-phosphate <=> 1-Acyl-sn-glycerol 3-phosphate. Acyl phosphate + sn-Glycerol 3-phosphate <=> 1-Acyl-sn-glycerol 3-phosphate + Orthophosphate (R12241, EC 2.3.1.275). Catalysed by acyl phosphate:glycerol-3-phosphate acyltransferase: plsY (electrica_00622).
  1-Organyl-2-lyso-sn-glycero-3-phosphocholine <=> 1-Radyl-2-acyl-sn-glycero-3-phosphocholine. 1-Radyl-2-acyl-sn-glycero-3-phosphocholine + H2O <=> 1-Organyl-2-lyso-sn-glycero-3-phosphocholine + Carboxylate (R07387, EC 3.1.1.4). Catalysed by phospholipase A1/A2: pldA.
  1,2-Diacyl-sn-glycerol <=> Phosphatidate. ATP + 1,2-Diacyl-sn-glycerol <=> ADP + Phosphatidate (R02240, EC 2.7.1.107). Catalysed by diacylglycerol kinase (ATP): dgkA (electrica_04759).
  N-Acetyl-D-glucosamine 6-phosphate <=> D-Glucosamine 6-phosphate. N-Acetyl-D-glucosamine 6-phosphate + H2O <=> D-Glucosamine 6-phosphate + Acetate (R02059, EC 3.5.1.25). Catalysed by N-acetylglucosamine-6-phosphate deacetylase: nagA_2 (electrica_03633).
  N-Acetyl-D-glucosamine 6-phosphate <=> N-Acetylmuramic acid 6-phosphate. (R)-Lactate + N-Acetyl-D-glucosamine 6-phosphate <=> N-Acetylmuramic acid 6-phosphate + H2O (R08555, EC 4.2.1.126). Catalysed by N-acetylmuramic acid 6-phosphate etherase: murQ_1 (electrica_00052), murQ_2 (electrica_02344).
  3-(Methylthio)propanoate <=> 1,2-Dihydroxy-5-(methylthio)pent-1-en-3-one. 1,2-Dihydroxy-5-(methylthio)pent-1-en-3-one + Oxygen <=> 3-(Methylthio)propanoate + Formate + CO (R07363, EC 1.13.11.53). Catalysed by 1,2-dihydroxy-3-keto-5-methylthiopentene dioxygenase: mtnD.
  Lactosylceramide <=> Globotriaosylceramide. H2O + Globotriaosylceramide <=> D-Galactose + Lactosylceramide (R05961, EC 3.2.1.22). Catalysed by alpha-galactosidase: rafA.
  Pectate <=> D-Galacturonate. Pectate + H2O <=> D-Galacturonate + Pectate (R01982, EC 3.2.1.15). Catalysed by polygalacturonase: pehA.
  Pectate <=> 4-(4-Deoxy-alpha-D-gluc-4-enuronosyl)-D-galacturonate. Pectate <=> 4-(4-Deoxy-alpha-D-gluc-4-enuronosyl)-D-galacturonate + Pectate (R02361, EC 4.2.2.9). Catalysed by pectate disaccharide-lyase: pelX (electrica_05046).
  4-(4-Deoxy-alpha-D-gluc-4-enuronosyl)-D-galacturonate <=> 5-Dehydro-4-deoxy-D-glucuronate. 4-(4-Deoxy-alpha-D-gluc-4-enuronosyl)-D-galacturonate <=> 2 5-Dehydro-4-deoxy-D-glucuronate (R04382, EC 4.2.2.6). Catalysed by oligogalacturonide lyase: ogl (electrica_00850).
  Digalacturonate <=> 4-Deoxy-L-threo-hex-4-enopyranuronate. Digalacturonate <=> 4-Deoxy-L-threo-hex-4-enopyranuronate + D-Galacturonate (R13198, EC 4.2.2.6). Catalysed by oligogalacturonide lyase: ogl.
  4-Deoxy-L-threo-hex-4-enopyranuronate <=> 5-Dehydro-4-deoxy-D-glucuronate (R13196, EC 4.2.99.25). Catalysed by unsaturated pyranuronate lyase: electrica_00861.
  Ethanolamine <=> Acetaldehyde. Ethanolamine <=> Acetaldehyde + Ammonia (R00749, EC 4.3.1.7). Catalysed by ethanolamine ammonia-lyase large subunit: eutB (electrica_04034); ethanolamine ammonia-lyase small subunit: eutC (electrica_04035).
  CDP-diacylglycerol <=> Phosphatidylglycerophosphate. CDP-diacylglycerol + sn-Glycerol 3-phosphate <=> CMP + Phosphatidylglycerophosphate (R01801, EC 2.7.8.5). Catalysed by CDP-diacylglycerol---glycerol-3-phosphate 3-phosphatidyltransferase: pgsA (electrica_01826).
  Phosphatidylglycerophosphate <=> Phosphatidylglycerol. Phosphatidylglycerophosphate + H2O <=> Phosphatidylglycerol + Orthophosphate (R02029, EC 3.1.3.27). Catalysed by phosphatidylglycerophosphatase A: pgpA (electrica_03950); phosphatidylglycerophosphatase B: pgpB (electrica_02936).
  Cardiolipin <=> Phosphatidylglycerol. 2 Phosphatidylglycerol <=> Cardiolipin + Glycerol (R07390, EC 2.7.8.-). Catalysed by cardiolipin synthase A/B: cls (electrica_02076), ybhO (electrica_03525).
  D-Glucose 6-phosphate <=> D-Glucose. ATP + D-Glucose <=> ADP + D-Glucose 6-phosphate (R00299, EC 2.7.1.2). Catalysed by glucokinase: glk.
  D-Glucose 6-phosphate <=> D-Fructose 6-phosphate (R00771, EC 5.3.1.9). Catalysed by glucose-6-phosphate isomerase: pgi.
  Lactosylceramide <=> Glucosylceramide. Lactosylceramide + H2O <=> Glucosylceramide + D-Galactose (R03355, EC 3.2.1.23). Catalysed by beta-galactosidase: lacZ.
  Glutathione <=> Cys-Gly. Glutathione + H2O <=> Cys-Gly + L-Glutamate (R00494, EC 3.4.19.13). Catalysed by gamma-glutamyltranspeptidase / glutathione hydrolase: ggt (electrica_00292).
  Cys-Gly <=> Glycine + L-Cysteine. Cys-Gly + H2O <=> L-Cysteine + Glycine (R00899, EC 3.4.11.1, 3.4.11.2, 3.4.11.23, 3.4.13.-). Catalysed by leucyl aminopeptidase: pepA (electrica_04544); aminopeptidase N: pepN (electrica_03352); dipeptidase D: pepD (electrica_04093); PepB aminopeptidase: pepB (electrica_01257).
  Glutathione <=> (5-L-Glutamyl)-L-amino acid. Glutathione + L-Amino acid <=> Cys-Gly + (5-L-Glutamyl)-L-amino acid (R01262, EC 2.3.2.2). Catalysed by gamma-glutamyltranspeptidase / glutathione hydrolase: ggt.
  Glutathione <=> R-S-Glutathione. RX + Glutathione <=> Halide + R-S-Glutathione (R03522, EC 2.5.1.18). Catalysed by glutathione S-transferase: gstB_1 (electrica_00237), yfcF (electrica_01451), gstA (electrica_02281), gstB_3 (electrica_03454), gstB_4 (electrica_04088).
  R-S-Glutathione <=> R-S-Cysteinylglycine. R-S-Glutathione + H2O <=> R-S-Cysteinylglycine + L-Glutamate (R03916, EC 2.3.2.2). Catalysed by gamma-glutamyltranspeptidase / glutathione hydrolase: ggt.
  R-S-Cysteinylglycine <=> S-Substituted L-cysteine. R-S-Cysteinylglycine + H2O <=> S-Substituted L-cysteine + Glycine (R04951, EC 3.4.11.1, 3.4.11.2, 3.4.11.23, 3.4.13.-). Catalysed by leucyl aminopeptidase: pepA; aminopeptidase N: pepN; dipeptidase D: pepD; PepB aminopeptidase: pepB.
  Glutathione disulfide <=> Glutathione. 2 Glutathione + NADP+ <=> Glutathione disulfide + NADPH + H+ (R00115, EC 1.8.1.7). Catalysed by glutathione reductase (NADPH): gor (electrica_00238).
  Glutathione <=> 5-Oxoproline + Cys-Gly. Glutathione <=> Cys-Gly + 5-Oxoproline (R11861, EC 4.3.2.7). Catalysed by glutathione-specific gamma-glutamylcyclotransferase: electrica_02039.
  Glutathione disulfide <=> Glutathione. Hydrogen peroxide + 2 Glutathione <=> Glutathione disulfide + 2 H2O (R00274, EC 1.11.1.9). Catalysed by glutathione peroxidase: bsaA_1 (electrica_02100), bsaA_2 (electrica_02466).
  Nitroalkane <=> Nitrite. Ethylnitronate + Oxygen + Reduced FMN <=> Acetaldehyde + Nitrite + FMN + H2O (R00025, EC 1.13.12.16). Catalysed by nitronate monooxygenase: electrica_02491.
  Peptide <=> L-Proline. Peptide + H2O <=> L-Proline + Peptide (R00135, EC 3.4.11.5). Catalysed by proline iminopeptidase: pip (electrica_01636).
  4-Hydroxy-2-oxoglutarate <=> Glyoxylate. 4-Hydroxy-2-oxoglutarate <=> Pyruvate + Glyoxylate (R00470, EC 4.1.3.42). Catalysed by 2-dehydro-3-deoxyphosphogluconate aldolase / (4S)-4-hydroxy-2-oxoglutarate aldolase: eda.
  L-Asparagine <=> L-Aspartate. ATP + L-Aspartate + Ammonia <=> AMP + Diphosphate + L-Asparagine (R00483, EC 6.3.1.1). Catalysed by aspartate--ammonia ligase: asnA (electrica_05031).
  L-Asparagine <=> L-Aspartate. L-Asparagine + H2O <=> L-Aspartate + Ammonia (R00485, EC 3.5.1.1). Catalysed by L-asparaginase: ansA (electrica_03027); L-asparaginase / beta-aspartyl-peptidase: iaaA (electrica_03472).
  L-Asparagine <=> L-Aspartate. ATP + L-Aspartate + L-Glutamine + H2O <=> AMP + Diphosphate + L-Asparagine + L-Glutamate (R00578, EC 6.3.5.4). Catalysed by asparagine synthase (glutamine-hydrolysing): asnB (electrica_03636).
  ITP <=> IDP. ITP + H2O <=> IDP + Orthophosphate (R00719, EC 3.6.1.73). Catalysed by inosine/xanthosine triphosphatase: yjjX (electrica_04329).
  ITP <=> IMP. ITP + H2O <=> IMP + Diphosphate (R00720, EC 3.6.1.66). Catalysed by XTP/dITP diphosphohydrolase: rdgB; nucleoside triphosphate diphosphatase: mazG.
  ITP <=> IDP. ATP + IDP <=> ADP + ITP (R00722, EC 2.7.4.6). Catalysed by nucleoside-diphosphate kinase: ndk.
  Ethanol <=> Acetaldehyde. Ethanol + NADP+ <=> Acetaldehyde + NADPH + H+ (R00746, EC 1.1.1.2). Catalysed by alcohol/geraniol dehydrogenase (NADP+): adhC2 (electrica_04519); alcohol dehydrogenase (NADP+): yahK (electrica_00063).
  Ethanol <=> Acetaldehyde. Ethanol + NAD+ <=> Acetaldehyde + NADH + H+ (R00754, EC 1.1.1.1). Catalysed by S-(hydroxymethyl)glutathione dehydrogenase / alcohol dehydrogenase: frmA; acetaldehyde dehydrogenase / alcohol dehydrogenase: adhE_4; alcohol dehydrogenase: adhB_2, dhaT.
  Maltose 6'-phosphate <=> D-Glucose 6-phosphate. H2O + Maltose 6'-phosphate <=> D-Glucose + D-Glucose 6-phosphate (R00838, EC 3.2.1.122). Catalysed by maltose-6'-phosphate glucosidase: aglB.
  Mannitol <=> D-Fructose. Mannitol + NAD+ <=> D-Fructose + NADH + H+ (R00868, EC 1.1.1.11). Catalysed by D-arabinitol 4-dehydrogenase: mtlK (electrica_01614).
  D-Ribose <=> D-Ribose 5-phosphate. ATP + D-Ribose <=> ADP + D-Ribose 5-phosphate (R01051, EC 2.7.1.15). Catalysed by ribokinase: rbsK_1 (electrica_00029), rbsK_2 (electrica_02451), rbsK_3 (electrica_04973), rbsK_4 (electrica_05023).
  ADP-ribose <=> D-Ribose 5-phosphate. ADP-ribose + H2O <=> AMP + D-Ribose 5-phosphate (R01054, EC 3.6.1.13, 3.6.1.-). Catalysed by ADP-ribose diphosphatase: nudF (electrica_00639); ADP compounds hydrolase: nudE (electrica_00335).
  Histamine <=> L-Histidine. L-Histidine <=> Histamine + CO2 (R01167, EC 4.1.1.22). Catalysed by histidine decarboxylase: hdc (electrica_00039).
  Butanal <=> Butanoyl-CoA. Butanal + CoA + NAD+ <=> Butanoyl-CoA + NADH + H+ (R01172, EC 1.2.1.10). Catalysed by acetaldehyde dehydrogenase (acetylating): adhE_5; acetaldehyde dehydrogenase / alcohol dehydrogenase: adhE_4; acetaldehyde dehydrogenase: mhpF.
  2-Oxosuccinamate <=> Oxaloacetate. 2-Oxosuccinamate + H2O <=> Oxaloacetate + Ammonia (R00348, EC 3.5.1.3). Catalysed by omega-amidase: ramA_2.
  Phenyllactate <=> Phenylpyruvate. Phenyllactate + NAD+ <=> Phenylpyruvate + NADH + H+ (R01370, EC 1.1.1.237). Catalysed by hydroxycarboxylate dehydrogenase B: ybiC_1 (electrica_01980), ybiC_2 (electrica_02154).
  Phenyllactate <=> Phenylpyruvate. Phenyllactate + NADP+ <=> Phenylpyruvate + NADPH + H+ (R01371, EC 1.1.1.237). Catalysed by hydroxycarboxylate dehydrogenase B: ybiC_1, ybiC_2.
  Acyl-[acyl-carrier protein] <=> trans-2,3-Dehydroacyl-[acyl-carrier protein]. Acyl-[acyl-carrier protein] + NADP+ <=> trans-2,3-Dehydroacyl-[acyl-carrier protein] + NADPH + H+ (R01404, EC 1.3.1.10). Catalysed by enoyl-[acyl-carrier protein] reductase I: fabI.
  5-Methylcytosine <=> Thymine. 5-Methylcytosine + H2O <=> Thymine + Ammonia (R01411, EC 3.5.4.1). Catalysed by cytosine/creatinine deaminase: codA_1, codA_2.
  1,4-beta-D-Xylan <=> D-Xylose. D-Xylose + 1,4-beta-D-Xylan <=> 1,4-beta-D-Xylan + H2O (R01433, EC 3.2.1.37). Catalysed by xylan 1,4-beta-xylosidase: xynB_1 (electrica_01571), xynB_2 (electrica_04471), xynB_3 (electrica_04527).
  D-Xylonate <=> 2-Dehydro-3-deoxy-D-xylonate. D-Xylonate <=> 2-Dehydro-3-deoxy-D-xylonate + H2O (R02429, EC 4.2.1.82). Catalysed by xylonate dehydratase: ilvD_2 (electrica_04109), ilvD_3 (electrica_04530).
  2-Dehydro-3-deoxy-D-xylonate <=> Pyruvate. 2-Dehydro-3-deoxy-D-xylonate <=> Pyruvate + Glycolaldehyde (R01782, EC 4.1.2.28). Catalysed by 2-dehydro-3-deoxy-D-pentonate aldolase: yagE_1 (electrica_00307), yagE_2 (electrica_04108), yagE_3 (electrica_04531).
  D-Xylose <=> D-Xylulose (R01432, EC 5.3.1.5). Catalysed by xylose isomerase: xylA_1, xylA_2, xylA_4.
  Cob(I)alamin <=> Cobamide coenzyme. ATP + Cob(I)alamin <=> Triphosphate + Cobamide coenzyme (R01492, EC 2.5.1.17). Catalysed by cob(I)alamin adenosyltransferase: btuR.
  Deoxycytidine <=> dCMP. dCMP + H2O <=> Deoxycytidine + Orthophosphate (R01664, EC 3.1.3.5, 3.1.3.89, 3.1.3.-). Catalysed by 5'-nucleotidase: nagD; 5'/3'-nucleotidase: surE_1, surE_2; 5'-deoxynucleotidase: yfbR; pyrimidine 5'-nucleotidase: yjjG; 5'-nucleotidase / UDP-sugar diphosphatase: yfkN.
  Pyridoxal <=> Pyridoxine. Pyridoxine + NADP+ <=> Pyridoxal + NADPH + H+ (R01708, EC 1.1.1.65). Catalysed by pyridoxine 4-dehydrogenase: ydbC (electrica_00844).
  Pyridoxal <=> Pyridoxamine. Pyridoxamine + H2O + Oxygen <=> Pyridoxal + Ammonia + Hydrogen peroxide (R01710, EC 1.4.3.5). Catalysed by pyridoxamine 5'-phosphate oxidase: pdxH.
  Pyridoxal <=> Pyridoxine. Pyridoxine + Oxygen <=> Pyridoxal + Hydrogen peroxide (R01711, EC 1.4.3.5). Catalysed by pyridoxamine 5'-phosphate oxidase: pdxH.
  (R)-S-Lactoylglutathione <=> (R)-Lactate. (R)-S-Lactoylglutathione + H2O <=> Glutathione + (R)-Lactate (R01736, EC 3.1.2.6). Catalysed by hydroxyacylglutathione hydrolase: pksB (electrica_03357), gloB (electrica_04119).
  2-Keto-D-gluconic acid <=> D-Gluconic acid. D-Gluconic acid + NADP+ <=> 2-Keto-D-gluconic acid + NADPH + H+ (R01739, EC 1.1.1.215). Catalysed by glyoxylate/hydroxypyruvate/2-ketogluconate reductase: ghrB.
  O-Acetyl-L-homoserine <=> L-Homoserine. Acetyl-CoA + L-Homoserine <=> CoA + O-Acetyl-L-homoserine (R01776, EC 2.3.1.31). Catalysed by homoserine O-succinyltransferase/O-acetyltransferase: metA.
  Quinate <=> 3-Dehydroquinate. Quinate + PQQ <=> PQQH2 + 3-Dehydroquinate (R01873, EC 1.1.5.8). Catalysed by quinate dehydrogenase (quinone): quiA.
  Glutathionylspermidine <=> Spermidine + Glutathione. ATP + Glutathione + Spermidine <=> ADP + Orthophosphate + Glutathionylspermidine (R01917, EC 6.3.1.8). Catalysed by glutathionylspermidine amidase/synthetase: gsp_2 (electrica_00668).
  Glutathionylspermidine <=> Spermidine + Glutathione. Glutathionylspermidine + H2O <=> Glutathione + Spermidine (R01918, EC 3.5.1.78). Catalysed by glutathionylspermidine amidase/synthetase: gsp_2.
  O-Acetyl-L-homoserine <=> L-Homocysteine. O-Acetyl-L-homoserine + Thiosulfate + Thioredoxin + H+ <=> L-Homocysteine + Sulfite + Thioredoxin disulfide + Acetate (R02026). Catalysed by cystathionine gamma-synthase: metB.
  Mannitol <=> D-Mannitol 1-phosphate. D-Mannitol 1-phosphate + H2O <=> Mannitol + Orthophosphate (R02167, EC 3.1.3.22). Catalysed by mannitol-1-/sugar-/sorbitol-6-phosphatase: yfbT (electrica_01464); mannitol-1-/sugar-/sorbitol-6-/2-deoxyglucose-6-phosphatase: yniC_1 (electrica_01617), yniC_2 (electrica_02991).
  D-Mannitol 1-phosphate <=> D-Fructose 6-phosphate. D-Mannitol 1-phosphate + NAD+ <=> D-Fructose 6-phosphate + NADH + H+ (R00758, EC 1.1.1.17). Catalysed by mannitol-1-phosphate 5-dehydrogenase: mtlD (electrica_00146).
  (S)-Lactaldehyde <=> Methylglyoxal. (S)-Lactaldehyde + NAD+ <=> Methylglyoxal + NADH + H+ (R10715, EC 1.1.1.6). Catalysed by glycerol dehydrogenase: gldA_1, dhaD, gldA_4.
  Arachidonate <=> Phosphatidylcholine. Phosphatidylcholine + H2O <=> 1-Acyl-sn-glycero-3-phosphocholine + Arachidonate (R01317, EC 3.1.1.4). Catalysed by phospholipase A1/A2: pldA.
  Nicotinamide-beta-riboside <=> Nicotinamide. Nicotinamide-beta-riboside + Orthophosphate <=> Nicotinamide + alpha-D-Ribose 1-phosphate (R02294, EC 2.4.2.1). Catalysed by purine-nucleoside phosphorylase: deoD.
  Nicotinamide-beta-riboside <=> Nicotinamide D-ribonucleotide. Nicotinamide D-ribonucleotide + H2O <=> Nicotinamide-beta-riboside + Orthophosphate (R02323, EC 3.1.3.5). Catalysed by 5'-nucleotidase: nagD; 5'/3'-nucleotidase: surE_1, surE_2; 5'-nucleotidase / UDP-sugar diphosphatase: yfkN.
  Nicotinamide D-ribonucleotide <=> NAD+. NAD+ + H2O <=> AMP + Nicotinamide D-ribonucleotide (R00103, EC 3.6.1.22, 3.6.1.9). Catalysed by NAD+ diphosphatase: nudC; nucleoside triphosphate diphosphatase: mazG.
  Nicotinamide D-ribonucleotide <=> NAD+. ATP + Nicotinamide D-ribonucleotide <=> Diphosphate + NAD+ (R00137, EC 2.7.7.1, 2.7.7.18). Catalysed by nicotinate-nucleotide adenylyltransferase: nadD; HTH-type transcriptional regulator, transcriptional repressor of NAD biosynthesis genes: nadR.
  Nicotinamide D-ribonucleotide <=> Nicotinate D-ribonucleotide. Nicotinamide D-ribonucleotide + H2O <=> Nicotinate D-ribonucleotide + Ammonia (R02322, EC 3.5.1.42). Catalysed by nicotinamide-nucleotide amidase: pncC (electrica_01016).
  Nicotinamide-beta-riboside <=> Nicotinamide D-ribonucleotide. ATP + Nicotinamide-beta-riboside <=> ADP + Nicotinamide D-ribonucleotide (R02324, EC 2.7.1.22). Catalysed by HTH-type transcriptional regulator, transcriptional repressor of NAD biosynthesis genes: nadR.
  Propane-1-ol <=> Propanal. Propane-1-ol + NAD+ <=> Propanal + NADH + H+ (R02377, EC 1.1.1.202). Catalysed by 1-propanol dehydrogenase: adhE_3 (electrica_02004).
  Deoxycytidine <=> Deoxyuridine. Deoxycytidine + H2O <=> Deoxyuridine + Ammonia (R02485, EC 3.5.4.5). Catalysed by cytidine deaminase: cdd.
  Deoxyuridine <=> dUMP. ATP + Deoxyuridine <=> ADP + dUMP (R02099, EC 2.7.1.21). Catalysed by thymidine kinase: tdk.
  Deoxyuridine <=> dUMP. dUMP + H2O <=> Deoxyuridine + Orthophosphate (R02102, EC 3.1.3.5, 3.1.3.89, 3.1.3.-). Catalysed by 5'-nucleotidase: nagD; 5'/3'-nucleotidase: surE_1, surE_2; 5'-deoxynucleotidase: yfbR; pyrimidine 5'-nucleotidase: yjjG; 5'-nucleotidase / UDP-sugar diphosphatase: yfkN.
  Deoxyuridine <=> Uracil. Deoxyuridine + Orthophosphate <=> Uracil + 2-Deoxy-D-ribose 1-phosphate (R02484, EC 2.4.2.3, 2.4.2.4, 2.4.2.1). Catalysed by uridine phosphorylase: udp; thymidine phosphorylase: deoA; purine-nucleoside phosphorylase: deoD.
  (R)-Lactaldehyde <=> Methylglyoxal. (R)-Lactaldehyde + NAD+ <=> Methylglyoxal + NADH + H+ (R02527, EC 1.1.1.79). Catalysed by glyoxylate/hydroxypyruvate reductase: ghrA_1, ghrA_2.
